Naphthalene degradation - Corynebacterium diphtheriae HC01
KEGG pathway cdt00626
Organism: Corynebacterium diphtheriae HC01 (Prokaryotes > Bacteria > Actinomycetota > Corynebacterium)
Derived from the reference map by orthology, which does not show that the pathway is active here.
Class: Metabolism > Xenobiotics biodegradation and metabolism

## Reactions
  1-Hydroxymethylnaphthalene => 1-Naphthaldehyde. 1-Hydroxymethylnaphthalene + NAD+ <=> 1-Naphthaldehyde + NADH + H+ (R06917, EC 1.1.1.1). Catalysed by alcohol dehydrogenase, propanol-preferring: adhA (CDHC01_2008).
  (2-Naphthyl)methanol => 2-Naphthaldehyde. (2-Naphthyl)methanol + NAD+ <=> 2-Naphthaldehyde + NADH + H+ (R06927, EC 1.1.1.1). Catalysed by alcohol dehydrogenase, propanol-preferring: adhA.
